Pathway: Nitrogen cycle - Dickeya dianthicola
KEGG pathway ddq01310
Organism: Dickeya dianthicola (Prokaryotes > Bacteria > Enterobacteria > Dickeya)
Projected from a reference pathway through KEGG orthologs, so not all of it need apply to this organism.
Class: Pathway map

Assimilatory nitrate reduction, nitrate => ammonia (module M00531, complete in this genome)
Step 1: Nitrate => Nitrite. Nitrite + Acceptor + H2O <=> Nitrate + Reduced acceptor (R00798, EC 1.7.99.-). Catalysed by nitrate reductase / nitrite oxidoreductase, alpha subunit: DDI_2243; nitrate reductase / nitrite oxidoreductase, beta subunit: DDI_2242; assimilatory nitrate reductase catalytic subunit: DDI_2658; nitrate reductase gamma subunit: DDI_2240.
Step 2: Nitrite => Ammonia. Ammonia + 3 NAD+ + 2 H2O <=> Nitrite + 3 NADH + 3 H+ (R00787, EC 1.7.1.4). Catalysed by nitrite reductase [NAD(P)H]: DDI_2659. Alternatively: Ammonia + 3 NADP+ + 2 H2O <=> Nitrite + 3 NADPH + 3 H+ (R00789, EC 1.7.1.4). Catalysed by nitrite reductase [NAD(P)H]: DDI_2659.

Further reactions
Nitrogen => Ammonia. 16 ATP + Nitrogen + 8 Reduced ferredoxin + 8 H+ + 16 H2O <=> 16 Orthophosphate + 16 ADP + 8 Oxidized ferredoxin + 2 Ammonia + Hydrogen (R05185, EC 1.18.6.1). Catalysed by nitrogenase molybdenum-iron protein alpha chain: DDI_3753; nitrogenase iron protein NifH: DDI_3754; nitrogenase molybdenum-iron protein beta chain: DDI_3752.
Nitrate => Nitrite. Nitrate + Hydroquinone <=> Nitrite + Quinone + H2O (R09497, EC 1.7.5.1). Catalysed by nitrate reductase / nitrite oxidoreductase, alpha subunit: DDI_2243; nitrate reductase / nitrite oxidoreductase, beta subunit: DDI_2242; nitrate reductase gamma subunit: DDI_2240.

Modules complete in this genome
Assimilatory nitrate reduction, nitrate => ammonia (M00531)
Nitrogen fixation, nitrogen => ammonia (M00175)
